Vitamins and Cofactor Biosynthesis in an organism or community that the file does not name
Subsystem of SRR9221997.asm1 (Gibbons-Lab/2021_microbiome_course_data), a genome-scale metabolic model of an organism or community that the file does not name. It holds 4 reactions and 1 gene.
The model file names no subsystems; reactions are grouped by the subsystem or pathway that their identifiers have in BiGG, VMH, KEGG or MetaCyc, so a group may be only a fragment of its pathway.

reaction | equation | compartment | EC | gene rule | PMID
Hydroxymethylpyrimidine kinase (CTP) | 4-Amino-5-hydroxymethyl-2-methylpyrimidine + CTP -> 4-Amino-2-methyl-5-phosphomethylpyrimidine + CDP + H+ | cytosol | - | - | -
Phosphopantothenate-cysteine ligase | D-4'-Phosphopantothenate + CTP + L-Cysteine -> N-((R)-4-Phosphopantothenoyl)-L-cysteine + CDP + H+ + Phosphate | cytosol | 6.3.2.5 | k141_46_32 | -
5-hydroxybenzimidazole synthase | 5-amino-1-(5-phospho-D-ribosyl)imidazole -> 5-hydroxybenzimidazole + Formate + Ammonium + Phosphate | cytosol | - | - | -
5-hydroxybenzimidazole methyltransferase | 5-hydroxybenzimidazole + 2 S-Adenosyl-L-methionine + NADPH -> 2 S-Adenosyl-L-homocysteine + 5,6-Dimethylbenzimidazole + H2O + H+ + NADP+ | cytosol | - | - | -